GCA_003315195.1 (dienerlab/2026_strain_course): IMPSYN-HIGH-HCO3
Organism: an organism or community that the file does not name
6 reactions and 4 genes.

- Adenylosuccinate <=> AMP + Fumarate in the cytosol. N6-(1,2-dicarboxyethyl)AMP AMP-lyase (fumarate-forming) (EC 4.3.2.2), encoded by QNRV01000021_1_20. KEGG R01083; MetaNetX MNXR95493.
- SAICAR <=> H+ + Fumarate + AICAR in the cytosol. 1-(5'-Phosphoribosyl)-5-amino-4-(N-succinocarboxamide)-imidazole AMP-lyase (EC 4.3.2.2), encoded by QNRV01000021_1_20. MetaNetX MNXR95494.
- 10-Formyltetrahydrofolate + AICAR <=> Tetrahydrofolate + FAICAR in the cytosol. 10-Formyltetrahydrofolate:5'-phosphoribosyl-5-amino-4-imidazolecarboxamide formyltransferase (EC 2.1.2.3), encoded by QNRV01000005_1_5. KEGG R04560; MetaNetX MNXR95639.
- H2O + IMP <=> FAICAR in the cytosol. IMP 1,2-hydrolase (decyclizing) (EC 3.5.4.10), encoded by QNRV01000005_1_5. KEGG R01127; MetaNetX MNXR100783.
- ATP + H2CO3 + AIR => Phosphate + H+ + ADP + 5'-Phosphoribosyl-4-carboxy-5-aminoimidazole in the cytosol. NCAIR synthetase and NCAIR mutase (EC 6.3.4.18), encoded by QNRV01000021_1_8.
- ATP + L-Aspartate + 5'-Phosphoribosyl-4-carboxy-5-aminoimidazole => Phosphate + H+ + ADP + SAICAR in the cytosol. 1-(5-Phosphoribosyl)-5-amino-4-carboxyimidazole:L-aspartate ligase (ADP-forming) (EC 6.3.2.6), encoded by QNRV01000021_1_6. MetaNetX MNXR103158.

Genes: QNRV01000021_1_20, QNRV01000005_1_5, QNRV01000021_1_6, QNRV01000021_1_8